Phospholipid Biosynthesis CL(14:1(9Z)/14:1(11Z)/15:0/25:1(11Z)) (PW759648)

Organism: Escherichia coli
Category: Metabolic

Description
Phospholipids are membrane components in E. coli. The major phospholipids of E. coli are phosphatidylethanolamine, phosphatidylglycerol and cardiolipin. All phospholipids contain sn-glycerol-3-phosphate esterified with fatty acids at the sn-1 and sn-2 positions. The reaction starts from a glycerone phosphate (dihydroxyacetone phosphate) produced in glycolysis. The glycerone phosphate is transformed to a sn-glycerol 3-phosphate (glycerol 3 phosphate) by NADPH driven glycerol-3-phosphate dehydrogenase. Sn-glycerol 3-phosphate is transformed to a 1-acyl-sn-glycerol 3-phosphate(1-oleyl-2-lyso-phosphatidate , 1-palmitoylglycerol 3-phosphate , 1-stearoyl-sn-glycerol 3-phosphate). This can be achieve by a sn-glycerol-3-phosphate 1-0-acyltransferase that interacts either with a long-chain acyl-CoA or with an acyl-[acp]. The 1-acyl-sn-glycerol 3-phosphate is transformed into a 1,2-diacyl-sn-glycerol 3-phosphate through a 1-acylglycerol-3-phosphate O-acyltransferase. This compound is then converted into a CPD-diacylglycerol through a CTP (phosphatidate cytididyltransferase. CPD-diacylglycerol can be transformed either to a L-1-phosphatidylserine or a L-1-phosphatidylglycerol-phosphate through a phosphatidylserine synthase or a phosphatidylglycerophosphate synthase respectively. The L-1-phosphatidylserine transforms into L-1-phosphatidylethanolamine through a phosphatidylserine decarboxylase, o the other hand L-1-phosphatidylglycerol-phosphate gets transformed into a L-1-phosphatidyl-glycerol through a phosphatidylglycerophosphatase. These 2 products combines produce a cardiolipin and a ethanolamine. The L-1 phosphatidyl-glycerol can also interact with cardiolipin synthase resulting in a glycerol and a cardiolipin.

References
PMID 26443744